One subsystem of AGORA2 Helicobacter pylori Hp P 2, a genome-scale metabolic model of Helicobacter pylori Hp P 2, version 2.01: 10 reactions and 10 genes.
Reactions are grouped by the subsystem they have in other AGORA2 strains.

reaction | equation | compartment | EC | gene rule | PMID
L-alanine dehydrogenase | L-alanine + H2O + NAD+ => H+ + NADH + Ammonium + Pyruvate | cytoplasm | 1.4.1.1 | 992073.3.1504.peg | -
Alanine Racemase | L-alanine <=> D-alanine | cytoplasm | 5.1.1.1 | 992073.3.1038.peg | -
D-alanine--D-alanine ligase (EC 6.3.2.4) | 2 D-alanine + ATP => ADP + D-Alanyl-D-alanine + H+ + phosphate | cytoplasm | 6.3.2.4 | - | -
D-Amino acid dehydrogenase | D-alanine + FAD + H2O => FADH2 + Ammonium + Pyruvate | cytoplasm | 1.4.99.1 | AYS64_RS04935 | -
Argininosuccinate Lyase | N(omega)-(L-Arginino)succinate <=> L-arginine + Fumarate | cytoplasm | 4.3.2.1 | 992073.3.1122_25.peg | -
L Aspartate ammonia ligase ADP forming, irreversible | L-aspartate + ATP + Ammonium => ADP + L-asparagine + H+ + phosphate | cytoplasm | - | WP_001197196.1 | -
L-Asparagine:hydroxylamine gamma-aspartyltransferase | L-asparagine + H+ + Hydroxylamine <=> L-Aspartylhydroxamate + Ammonium | cytoplasm | - | WP_000117363.1 | -
L-Asparagine Amidohydrolase / Cyanoamino Acid Metabolism / Nitrogen Metabolism Ec:3.5.1.1 Ec:3.5.1.38 | L-asparagine + H2O => L-aspartate + Ammonium | cytoplasm | 3.5.1.38 | 992073.3.805_15.peg | -
L-aspartase | L-aspartate => Fumarate + Ammonium | cytoplasm | 4.3.1.1 | WP_001217501.1 or AYS64_RS03490 | -
Aspartate Transaminase | 2-Oxoglutarate + L-aspartate <=> L-glutamate + Oxaloacetate | cytoplasm | 2.6.1.1 | 992073.3.754.peg | -

Genes: 992073.3.1504.peg, 992073.3.1038.peg, 992073.3.1122_25.peg, WP_001197196.1, WP_001217501.1, AYS64_RS03490, 992073.3.754.peg, AYS64_RS04935, WP_000117363.1, 992073.3.805_15.peg

Subsystem: Alanine and aspartate metabolism